Oxidative Phosphorylation in an organism or community that the file does not name
Subsystem of bin13.mdl (vicru93/Community-scale-metabolic-modelling-in-AD), a genome-scale metabolic model of an organism or community that the file does not name. It holds 11 reactions and 17 genes.
The model file names no subsystems; reactions are grouped by the subsystem or pathway that their identifiers have in BiGG, VMH, KEGG or MetaCyc, so a group may be only a fragment of its pathway.

1. succinate dehyrdogenase
   FADH2 + Ubiquinone-8 => FAD + H+ + Ubiquinol-8  (cytosol)
   Genes: bin13.fa_assembly.RAST.CDS.187_mRNA and bin13.fa_assembly.RAST.CDS.187

2. Trimethylamine N-oxide reductase (demethylmenaquinol 8) (periplasm)
   H+ [cytosol] + (CH3)3NO [cytosol] + 2-Demethylmenaquinol 8 [extracellular space] => H2O [cytosol] + (CH3)3N [cytosol] + 2-Demethylmenaquinone 8 [extracellular space]
   Genes: bin13.fa_assembly.RAST.CDS.315 and bin13.fa_assembly.RAST.CDS.349 and bin13.fa_assembly.RAST.CDS.959_mRNA and bin13.fa_assembly.RAST.CDS.349_mRNA and bin13.fa_assembly.RAST.CDS.315_mRNA and bin13.fa_assembly.RAST.CDS.959

3. Trimethylamine N-oxide reductase (demethylmenaquinol 8)
   H+ + (CH3)3NO + 2-Demethylmenaquinol 8 <=> H2O + (CH3)3N + 2-Demethylmenaquinone 8  (cytosol)
   Genes: bin13.fa_assembly.RAST.CDS.321 and bin13.fa_assembly.RAST.CDS.321_mRNA

4. quinone reductase, EC 1.6.5.3, 1.6.5.2
   NADH + H+ + 2-Demethylmenaquinone 8 => NAD + 2-Demethylmenaquinol 8  (cytosol)
   Genes: bin13.fa_assembly.RAST.CDS.14 and bin13.fa_assembly.RAST.CDS.423 and bin13.fa_assembly.RAST.CDS.423_mRNA and bin13.fa_assembly.RAST.CDS.14_mRNA and bin13.fa_assembly.RAST.CDS.643

5. Dimethyl sulfoxide reductase (Demethylmenaquinol 8)
   DMSO + 2-Demethylmenaquinol 8 <=> H2O + Methyl sulfide + 2-Demethylmenaquinone 8  (cytosol)
   Genes: bin13.fa_assembly.RAST.CDS.321 and bin13.fa_assembly.RAST.CDS.321_mRNA

6. Dimethyl sulfoxide reductase (Menaquinol 8)
   DMSO + Menaquinol 8 <=> H2O + Methyl sulfide + Menaquinone 8  (cytosol)
   Genes: bin13.fa_assembly.RAST.CDS.321 and bin13.fa_assembly.RAST.CDS.321_mRNA

7. NADH dehydrogenase (menaquinone-8 & 0 protons), EC 1.6.5.3
   NADH + H+ + Menaquinone 8 => NAD + Menaquinol 8  (cytosol)
   Genes: bin13.fa_assembly.RAST.CDS.14 and bin13.fa_assembly.RAST.CDS.423 and bin13.fa_assembly.RAST.CDS.423_mRNA and bin13.fa_assembly.RAST.CDS.14_mRNA and bin13.fa_assembly.RAST.CDS.643

8. Trimethylamine N-oxide reductase (menaquinol 8) (periplasm)
   H+ [extracellular space] + (CH3)3NO [extracellular space] + Menaquinol 8 [cytosol] => H2O [extracellular space] + (CH3)3N [extracellular space] + Menaquinone 8 [cytosol]
   Genes: bin13.fa_assembly.RAST.CDS.315 and bin13.fa_assembly.RAST.CDS.349 and bin13.fa_assembly.RAST.CDS.959_mRNA and bin13.fa_assembly.RAST.CDS.349_mRNA and bin13.fa_assembly.RAST.CDS.315_mRNA and bin13.fa_assembly.RAST.CDS.959

9. Nitrate reductase (Menaquinol-8) (periplasm)
   H+ [extracellular space] + Nitrate [cytosol] + Menaquinol 8 [cytosol] => H2O [cytosol] + Nitrite [cytosol] + Menaquinone 8 [cytosol]
   Genes: bin13.fa_assembly.RAST.CDS.1599 and bin13.fa_assembly.RAST.CDS.1599_mRNA

10. Dimethyl sulfoxide reductase (Menaquinol 8) (periplasm)
   DMSO [extracellular space] + Menaquinol 8 [cytosol] => H2O [extracellular space] + Methyl sulfide [extracellular space] + Menaquinone 8 [cytosol]
   Genes: bin13.fa_assembly.RAST.CDS.321

11. Nitrate reductase (Ubiquinol-8) (periplasm), EC 1.7.99.4
   H+ [extracellular space] + Nitrate [cytosol] + Ubiquinol-8 [cytosol] => H2O [cytosol] + Nitrite [cytosol] + Ubiquinone-8 [cytosol]
   Genes: bin13.fa_assembly.RAST.CDS.1599 and bin13.fa_assembly.RAST.CDS.1599_mRNA